One subsystem of GCA_900106755.1 (dienerlab/2026_strain_course), a genome-scale metabolic model of an organism or community that the file does not name: 5 reactions and 2 genes.

reaction | equation | compartment | EC | gene rule | PMID
hydrogen-peroxide:hydrogen-peroxide oxidoreductase | 2 H2O2 → 2 H2O + O2 | cytosol | 1.11.1.6, 1.11.1.21 | FNNN01000002_1_298 | -
methanol:hydrogen-peroxide oxidoreductase | H2O2 + Methanol → 2 H2O + Formaldehyde | cytosol | 1.11.1.6, 1.11.1.21 | FNNN01000002_1_298 | -
Hydorogen-peroxide:hydrogen-peroxide oxidoreductase | 3 O2 + 2 3-Hydroxyanthranilate → 3 H2O2 + Cinnavalininate | cytosol | 1.11.1.6, 1.11.1.21 | FNNN01000002_1_298 | -
Hydorogen-peroxide:hydrogen-peroxide oxidoreductase | 4 O2 + 2 3-Hydroxyanthranilate → 2 H+ + 2 H2O2 + 2 O2- + Cinnavalininate | cytosol | 1.11.1.6, 1.11.1.21 | FNNN01000002_1_298 | -
Superoxide:superoxide oxidoreductase | 2 H+ + 2 O2- → H2O2 + O2 | cytosol | 1.15.1.1 | FNNN01000040_1_19 | -

Genes: FNNN01000002_1_298, FNNN01000040_1_19

Subsystem: superoxide radicals degradation